Coprococcus eutactus ATCC 27759 (cgj-tang/MAMBO_MCMC_run): Cell wall biosynthesis
Organism: Coprococcus eutactus ATCC 27759
16 reactions and 6 genes.
The model file names no subsystems; reactions are grouped by the subsystem or pathway that their identifiers have in BiGG, VMH, KEGG or MetaCyc, so a group may be only a fragment of its pathway.

- Glycerol 3-phosphate + fa6coa,Iso-C16:0 CoA Isohexadecanoyl-CoA <-> 1-hexadecanoyl-sn-glycerol 3-phosphate + CoA in the cytosol. Hexadecanoyl(palmitoyl)-glycerol-3-phosphate O-acyltransferase, encoded by 0000000.0.peg.1053 [g216] and 0000000.0.peg.1096 [g217].
- Peptidoglycan polymer (n-1 subunits) + H+ + Undecaprenyl-diphospho-N-acetylmuramoyl-(N-acetylglucosamine)-L-ala-D-glu-meso-2,6-diaminopimeloyl-D-ala-D-ala -> Peptidoglycan polymer (n subunits) + CO2 + Undecaprenyl diphosphate in the cytosol. Peptidoglycan subunit synthesis, encoded by 0000000.0.peg.118 [g369].
- Prenol-45n teichoic acid + 45 UDPglucose <-> 45 H+ + Prenol-45n teichoic acid-glucose substituted + 45 UDP in the cytosol. Polyglycerol-phosphate alpha-glucosyltransferase, encoded by 0000000.0.peg.1438 [g388].
- Peptidoglycan polymer (n-1 subunits) + Prenol-45n teichoic acid-glucose substituted <-> glycerol teichoic acid (n=45), linked, glucose substituted + Undecaprenyl phosphate in the cytosol. Teichoic acid glucose substituted export, encoded by 0000000.0.peg.1654 [g473] or 0000000.0.peg.24 [g474].
- Peptidoglycan polymer (n-1 subunits) + Prenol-45n teichoic acid-alanine substituted <-> glycerol teichoic acid (n=45), linked, D-ala substituted + Undecaprenyl phosphate in the cytosol. Teichoic acid D-alanine substituted export, encoded by 0000000.0.peg.1654 [g473] or 0000000.0.peg.24 [g474].
- Peptidoglycan polymer (n-1 subunits) + Prenol-45n teichoic acid <-> glycerol teichoic acid (n=45), linked, unsubstituted + Undecaprenyl phosphate in the cytosol. Teichoic acid unsubstituted export, encoded by 0000000.0.peg.1654 [g473] or 0000000.0.peg.24 [g474].
- Glycerol 3-phosphate + Tetradecanoyl-CoA (n-C14:0CoA) <-> 1-tetradecanoyl-sn-glycerol 3-phosphate + CoA in the cytosol. Tetradecanoyl-CoA(myristoyl)-glycerol-3-phosphate O-acyltransferase, encoded by 0000000.0.peg.1053 [g216] and 0000000.0.peg.1096 [g217].
- Myristoyllipoteichoic acid (n=24), linked, unsubstituted + 24 UDPglucose <-> 24 H+ + Myristoyllipoteichoic acid (n=24), linked, glucose substituted + 24 UDP in the cytosol. Myristoyl-lipoteichoic acid synthesis n=24 linked glucose substituted, encoded by 0000000.0.peg.1438 [g388].
- Palmitoyllipoteichoic acid (n=24), linked, unsubstituted + 24 UDPglucose <-> 24 H+ + Palmitoyllipoteichoic acid (n=24), linked, glucose substituted + 24 UDP in the cytosol. Palmitoyl-lipoteichoic acid synthesis n=24 linked glucose substituted, encoded by 0000000.0.peg.1438 [g388].
- Stearoyllipoteichoic acid (n=24), linked, unsubstituted + 24 UDPglucose <-> 24 H+ + Stearoyllipoteichoic acid (n=24), linked, glucose substituted + 24 UDP in the cytosol. Stearoyl-lipoteichoic acsd synthesis n=24 linked glucose substituted, encoded by 0000000.0.peg.1438 [g388].
- Anteisopentadecanoyllipoteichoic acid (n=24), linked, unsubstituted + 24 UDPglucose <-> Anteisopentadecanoyllipoteichoic acid (n=24), linked, glucose substituted + 24 H+ + 24 UDP in the cytosol. Anteisopentadecanoyl-lipoteichoic acid synthesis n=24 linked glucose substituted, encoded by 0000000.0.peg.1438 [g388].
- Anteisoheptadecanoyllipoteichoic acid (n=24), linked, unsubstituted + 24 UDPglucose <-> Anteisoheptadecanoyllipoteichoic acid (n=24), linked, glucose substituted + 24 H+ + 24 UDP in the cytosol. Anteisoheptadecanoyl-lipoteichoic acid synthesis n=24 linked glucose substituted, encoded by 0000000.0.peg.1438 [g388].
- Isotetradecanoyllipoteichoic acid (n=24), linked, unsubstituted + 24 UDPglucose <-> 24 H+ + Isotetradecanoyllipoteichoic acid (n=24), linked, glucose substituted + 24 UDP in the cytosol. Isotetradecanoyl-lipoteichoic acid synthesis n=24 linked glucose substituted, encoded by 0000000.0.peg.1438 [g388].
- Isopentadecanoyllipoteichoic acid (n=24), linked, unsubstituted + 24 UDPglucose <-> 24 H+ + Isopentadecanoyllipoteichoic acid (n=24), linked, glucose substituted + 24 UDP in the cytosol. Isopentadecanoyl-lipoteichoic acid synthesis n=24 linked glucose substituted, encoded by 0000000.0.peg.1438 [g388].
- Isohexadecanoyllipoteichoic acid (n=24), linked, unsubstituted + 24 UDPglucose <-> 24 H+ + Isohexadecanoyllipoteichoic acid (n=24), linked, glucose substituted + 24 UDP in the cytosol. Isohexadecanoyl-lipoteichoic acid synthesis n=24 linked glucose substituted, encoded by 0000000.0.peg.1438 [g388].
- Isoheptadecanoyllipoteichoic acid (n=24), linked, unsubstituted + 24 UDPglucose <-> 24 H+ + Isoheptadecanoyllipoteichoic acid (n=24), linked, glucose substituted + 24 UDP in the cytosol. Isoheptadecanoyl-lipoteichoic acid synthesis n=24 linked glucose substituted, encoded by 0000000.0.peg.1438 [g388].